# Phosphatidylethanolamine Biosynthesis PE(18:0/18:1(9Z)) (SMP0071422, PW072438)

Organism: Mus musculus
Category: Metabolite Pathway / Metabolic
Propagated by homology from PW016079

## Summary
Phosphatidylethanolamines (PE) are a class of phospholipids that incorporate a phosphoric acid headgroup into a diacylglycerol backbone. They are the second most abundant phospholipid in eukaryotic cell membranes, and contrary to phosphatidylcholine, it is concentrated with phosphatidylserine in the cell membrane's inner leaflet. In the visualization, all enzymes that are dark green in colour are membrane-localized. The first pathway synthesizes phosphatidylethanolamine from ethanolamine via the Kennedy pathway. First, the cytosol-localized enzyme choline/ethanolamine kinase catalyzes the conversion of choline into phosphocholine. Second, choline-phosphate cytidylyltransferase, localized to the endoplasmic reticulum membrane, catalyzes the conversion of phosphocholine to CDP-choline. Last, choline/ethanolaminephosphotransferase catalyzes phosphatidylcholine biosynthesis from CDP-choline. It requires either magnesium or manganese ions as cofactors. Phosphatidylethanolamine is also synthesized from phosphatidylserine at the mitochondrial inner membrane by phosphatidylserine decarboxylase. Phosphatidylserine, itself, is synthesized using a base-exchange reaction with phosphatidylcholine. This reaction is catalyzed by phosphatidylserine synthase which is located in the endoplasmic reticulum membrane.

## Steps
1. PC(18:0/18:1(9Z)) + L-Serine => PS(18:0/18:1(9Z)) + Choline; catalyst: Phosphatidylserine synthase 1 (Ptdss1); EC 2.7.8.-
2. Transport: PS(18:0/18:1(9Z)) [Endoplasmic Reticulum Membrane] => PS(18:0/18:1(9Z)) [Mitochondrial Inner Membrane]
3. PS(18:0/18:1(9Z)) => PE(18:0/18:1(9Z)) + Carbon dioxide; catalyst: Phosphatidylserine decarboxylase proenzyme, mitochondrial (Pisd)
4. Transport: PE(18:0/18:1(9Z)) [Endoplasmic Reticulum Membrane] => PE(18:0/18:1(9Z)) [Mitochondrial Inner Membrane]
5. Ethanolamine + Adenosine triphosphate => Adenosine diphosphate + Hydrogen Ion + O-Phosphoethanolamine; catalyst: Choline kinase alpha (Chka); EC 2.7.1.82
6. Cytidine triphosphate + O-Phosphoethanolamine => CDP-Ethanolamine + Pyrophosphate; catalyst: Ethanolamine-phosphate cytidylyltransferase (Pcyt2); EC 2.7.7.14
7. DG(18:0/18:1(9Z)/0:0) + CDP-Ethanolamine => Cytidine monophosphate + PE(18:0/18:1(9Z)); catalyst: Choline/ethanolaminephosphotransferase 1 (Cept1)

## Linked pathways
Phosphatidylcholine Biosynthesis via PC(18:0/18:1(9Z))

## Proteins
Phosphatidylserine synthase 1 (Ptdss1, Q99LH2); Ethanolamine-phosphate cytidylyltransferase (Pcyt2, Q922E4); Choline kinase alpha (Chka, O54804); Choline/ethanolaminephosphotransferase 1 (Cept1, Q8BGS7); Phosphatidylserine decarboxylase proenzyme, mitochondrial (Pisd, Q8BSF4)

## Metabolites
Adenosine diphosphate; Adenosine triphosphate; CDP-Ethanolamine; Carbon dioxide; Choline; Cytidine monophosphate; Cytidine triphosphate; DG(18:0/18:1(9Z)/0:0); Ethanolamine; Hydrogen Ion; L-Serine; O-Phosphoethanolamine; PC(18:0/18:1(9Z)); PE(18:0/18:1(9Z)); PS(18:0/18:1(9Z)); Pyrophosphate

## References
PMID 19468303, PMID 15489334, PMID 15161093, PMID 21183079, PMID 10432300, PMID 16141072, PMID 6862014